Galactose metabolism - Haemophilus influenzae Rd KW20 (serotype d)
KEGG pathway hin00052
Organism: Haemophilus influenzae Rd KW20 (serotype d) (Prokaryotes > Bacteria > other Gammaproteobacteria > Haemophilus)
Genes are placed on KEGG's reference pathway by orthology. The organism may not use every step.
Class: Metabolism > Carbohydrate metabolism

## Galactose degradation, Leloir pathway, galactose => alpha-D-glucose-1P (module M00632, complete in this genome)
Step 1: D-Galactose <=> alpha-D-Galactose (R10619, EC 5.1.3.3). Catalysed by aldose 1-epimerase: HI_0818.
Step 2: alpha-D-Galactose => alpha-D-Galactose 1-phosphate. ATP + alpha-D-Galactose <=> ADP + alpha-D-Galactose 1-phosphate (R01092, EC 2.7.1.6). Catalysed by galactokinase: HI_0819.
Step 3: alpha-D-Galactose 1-phosphate + UDP-glucose <=> UDP-alpha-D-galactose + D-Glucose 1-phosphate. UDP-glucose + alpha-D-Galactose 1-phosphate <=> D-Glucose 1-phosphate + UDP-alpha-D-galactose (R00955, EC 2.7.7.12). Catalysed by UDPglucose--hexose-1-phosphate uridylyltransferase: HI_0820.
Step 4: UDP-alpha-D-galactose <=> UDP-glucose. UDP-glucose <=> UDP-alpha-D-galactose (R00291, EC 5.1.3.2). Catalysed by UDP-glucose 4-epimerase: HI_0351.

## Further reactions
D-Tagatose 6-phosphate <=> D-Tagatose 1,6-bisphosphate. D-Tagatose 6-phosphate + ATP <=> D-Tagatose 1,6-bisphosphate + ADP (R03236, EC 2.7.1.11). Catalysed by 6-phosphofructokinase 1: HI_0982.
D-Tagatose 6-phosphate <=> D-Tagatose 1,6-bisphosphate. CTP + D-Tagatose 6-phosphate <=> CDP + D-Tagatose 1,6-bisphosphate (R03237, EC 2.7.1.11). Catalysed by 6-phosphofructokinase 1: HI_0982.
D-Tagatose 6-phosphate <=> D-Tagatose 1,6-bisphosphate. UTP + D-Tagatose 6-phosphate <=> UDP + D-Tagatose 1,6-bisphosphate (R03238, EC 2.7.1.11). Catalysed by 6-phosphofructokinase 1: HI_0982.
D-Tagatose 6-phosphate <=> D-Tagatose 1,6-bisphosphate. ITP + D-Tagatose 6-phosphate <=> IDP + D-Tagatose 1,6-bisphosphate (R03239, EC 2.7.1.11). Catalysed by 6-phosphofructokinase 1: HI_0982.
D-Glucose 1-phosphate <=> UDP-glucose. UTP + D-Glucose 1-phosphate <=> Diphosphate + UDP-glucose (R00289, EC 2.7.7.9). Catalysed by UTP--glucose-1-phosphate uridylyltransferase: HI_0812.

## Modules complete in this genome
Galactose degradation, Leloir pathway, galactose => alpha-D-glucose-1P (M00632)
UDP-Gal biosynthesis, Gal => UDP-Gal (M00554)
